272633.4 (emmamglass/ProbioticsAndWomensHealth): Cysteine and methionine metabolism
Organism: Malacoplasma penetrans HF-2
10 reactions and 10 genes.
The model file names no subsystems; reactions are grouped by the subsystem or pathway that their identifiers have in BiGG, VMH, KEGG or MetaCyc, so a group may be only a fragment of its pathway.
Identifiers like mpe:MYPE9640 are KEGG genes, often of other species, which seem to stand in for this genome's matching genes.

- 3-Mercaptolactate + NAD <-> Mercaptopyruvate + NADH + H+ in the cytosol. 3-Mercaptolactate:NAD+ oxidoreductase (EC 1.1.1.27), encoded by mpe:MYPE9640.
- 4-methylthio 2-oxobutyrate + L-Glutamate <-> L-Methionine + 2-Oxoglutarate in the cytosol. 2-keto-4-methylthiobutyrate transamination (EC 2.6.1.5, 2.6.1.57), encoded by mdv:C5Q96_00430.
- H2O + ATP + L-Methionine -> Phosphate + PPi + S-Adenosyl-L-methionine + H+ in the cytosol. Methionine Adenosyltransferase (EC 2.5.1.6), encoded by mpe:MYPE940.
- DNA cytosine + S-Adenosyl-L-methionine <-> DNA 5-methylcytosine + S-Adenosyl-homocysteine + H+ in the cytosol. DNA (cytosine-5-)-methyltransferase (EC 2.1.1.37), encoded by echg:FY206_05140 or mpe:MYPE4940 or mpe:MYPE9800 or leq:BCB68_09495 or paco:AACT_1065.
- H2O + S-Adenosyl-homocysteine <-> S-Ribosylhomocysteine + Adenine in the cytosol. S-Adenosyl-L-homocysteine homocysteinylribohydrolase (EC 3.2.2.9), encoded by mpe:MYPE5210.
- methylthioribose-1-phosphate + Adenine -> 5-Methylthioadenosine + Phosphate in the cytosol. S-Methyl-5'-Thioadenosine:Phosphate S-Methyl-5-Thio-Alpha-D-Ribosyl-Transferase (EC 2.4.2.28), encoded by thef:E1B22_09150.
- H2O + 5-Methylthioadenosine <-> 5-Methylthio-D-ribose + Adenine in the cytosol. 5'-methylthioadenosine nucleosidase (EC 3.2.2.16, 3.2.2.9), encoded by mpe:MYPE5210.
- 5-Methyltetrahydrofolate + Homocysteine <-> L-Methionine + Tetrahydrofolate in the cytosol. 5-Methyltetrahydrofolate:L-homocysteine S-methyltransferase (EC 2.1.1.13), no gene assigned.
- H2O + L-Methionine -> 2-Oxobutyrate + NH3 + MTTL in the cytosol. L-Methionine Methanethiol-Lyase (Deaminating;2-Oxobutanoate-Forming) (EC 4.4.1.11), no gene assigned.
- H2O + L-Cysteine -> NH3 + Pyruvate + H+ + H2S in the cytosol. L-Cysteine Hydrogen-Sulfide-Lyase (Deaminating; Pyruvate-Forming) (EC 4.1.99.1, 4.4.1.1, 4.4.1.28), no gene assigned.

Genes: mpe:MYPE9640, thef:E1B22_09150, echg:FY206_05140, mpe:MYPE4940, mpe:MYPE9800, leq:BCB68_09495, paco:AACT_1065, mpe:MYPE5210, mdv:C5Q96_00430, mpe:MYPE940